A KEGG organism pathway
Organism: Flavivirga eckloniae (Prokaryotes > Bacteria > Bacteroidota > Flavivirga) (part 2 of 2)
Derived from the reference map by orthology, which does not show that the pathway is active here.

Reaction sequence 12:
(8) Dihydropteroate => Dihydrofolate. ATP + Dihydropteroate + L-Glutamate <=> ADP + Orthophosphate + Dihydrofolate (R02237, EC 6.3.2.12, 6.3.2.17). Catalysed by dihydrofolate synthase / folylpolyglutamate synthase: C1H87_16655.
(9) Dihydrofolate <=> Tetrahydrofolate. Tetrahydrofolate + NAD+ <=> Dihydrofolate + NADH + H+ (R00936, EC 1.5.1.3). Catalysed by dihydrofolate reductase: C1H87_08760. Alternatively: Tetrahydrofolate + NADP+ <=> Dihydrofolate + NADPH + H+ (R00939, EC 1.5.1.3). Catalysed by dihydrofolate reductase: C1H87_08760.

Reaction sequence 13 (genes listed for only part of it):
(1) L-Tryptophan => L-Formylkynurenine. L-Tryptophan + Oxygen <=> L-Formylkynurenine (R00678, EC 1.13.11.11). Catalysed by tryptophan 2,3-dioxygenase: C1H87_13985.
(2) L-Formylkynurenine => L-Kynurenine. Reaction R01959. No gene is listed for this step.
(3) L-Kynurenine => 3-Hydroxy-L-kynurenine. L-Kynurenine + Oxygen + NADPH + H+ <=> 3-Hydroxy-L-kynurenine + NADP+ + H2O (R01960, EC 1.14.13.9). Catalysed by kynurenine 3-monooxygenase: C1H87_06600.
(4) 3-Hydroxy-L-kynurenine => 3-Hydroxyanthranilate. 3-Hydroxy-L-kynurenine + H2O <=> 3-Hydroxyanthranilate + L-Alanine (R02668, EC 3.7.1.3). Catalysed by kynureninase: kynU (C1H87_06590).
(5) 3-Hydroxyanthranilate => 2-Amino-3-carboxymuconate semialdehyde. 3-Hydroxyanthranilate + Oxygen <=> 2-Amino-3-carboxymuconate semialdehyde (R02665, EC 1.13.11.6). Catalysed by 3-hydroxyanthranilate 3,4-dioxygenase: C1H87_06625.
(6) 2-Amino-3-carboxymuconate semialdehyde => Quinolinate. Quinolinate + H2O <=> 2-Amino-3-carboxymuconate semialdehyde (R04293). Non-enzymatic.
(7) Quinolinate => Nicotinate D-ribonucleotide. Reaction R03348 (nadC), as in step 3 of reaction sequence 4.
(8) Nicotinate D-ribonucleotide => Deamino-NAD+. Reaction R03005 (C1H87_13515), as in step 4 of reaction sequence 4.
(9) Deamino-NAD+ => NAD+. Reaction R00189 (nadE), as in step 5 of reaction sequence 4.

Reaction sequence 14 (genes listed for only part of it):
(1) Sulfur-carrier protein => Adenylyl-[sulfur-carrier protein]. Reaction R07459. No gene is listed for this step.
(2) Adenylyl-[sulfur-carrier protein] => Thiocarboxy-[sulfur-carrier protein]. Reaction R07461. No gene is listed for this step.
(3) New starting compound: L-Tyrosine => Iminoglycine. L-Tyrosine + S-Adenosyl-L-methionine + Reduced acceptor <=> Iminoglycine + 4-Cresol + 5'-Deoxyadenosine + L-Methionine + Acceptor (R10246, EC 4.1.99.19). Catalysed by 2-iminoacetate synthase: thiH (C1H87_01960).
(4) 1-Deoxy-D-xylulose 5-phosphate + Iminoglycine + Thiocarboxy-[sulfur-carrier protein] => 2-[(2R,5Z)-2-Carboxy-4-methylthiazol-5(2H)-ylidene]ethyl phosphate. 1-Deoxy-D-xylulose 5-phosphate + Iminoglycine + Thiocarboxy-[sulfur-carrier protein] <=> 2-[(2R,5Z)-2-Carboxy-4-methylthiazol-5(2H)-ylidene]ethyl phosphate + Sulfur-carrier protein + 2 H2O (R10247, EC 2.8.1.10). Catalysed by thiazole synthase: C1H87_01955.
(5) 2-[(2R,5Z)-2-Carboxy-4-methylthiazol-5(2H)-ylidene]ethyl phosphate => 2-(2-Carboxy-4-methylthiazol-5-yl)ethyl phosphate. Reaction R09977. No gene is listed for this step.
(6) New starting compound: Aminoimidazole ribotide => 4-Amino-2-methyl-5-(phosphooxymethyl)pyrimidine. Aminoimidazole ribotide + S-Adenosyl-L-methionine <=> 4-Amino-2-methyl-5-(phosphooxymethyl)pyrimidine + 5'-Deoxyadenosine + L-Methionine + Formate + CO (R03472, EC 4.1.99.17). Catalysed by phosphomethylpyrimidine synthase: C1H87_01935.
(7) 4-Amino-2-methyl-5-(phosphooxymethyl)pyrimidine => 4-Amino-5-hydroxymethyl-2-methylpyrimidine diphosphate. ATP + 4-Amino-2-methyl-5-(phosphooxymethyl)pyrimidine <=> ADP + 4-Amino-5-hydroxymethyl-2-methylpyrimidine diphosphate (R04509, EC 2.7.4.7). Catalysed by hydroxymethylpyrimidine/phosphomethylpyrimidine kinase: C1H87_01945.
(8) 4-Amino-5-hydroxymethyl-2-methylpyrimidine diphosphate + 2-(2-Carboxy-4-methylthiazol-5-yl)ethyl phosphate => Thiamin monophosphate. 4-Amino-5-hydroxymethyl-2-methylpyrimidine diphosphate + 2-(2-Carboxy-4-methylthiazol-5-yl)ethyl phosphate <=> Thiamin monophosphate + Diphosphate + CO2 (R10712, EC 2.5.1.3). Catalysed by thiamine-phosphate pyrophosphorylase: C1H87_01940, thiE (C1H87_01950).
(9) Thiamin monophosphate => Thiamin diphosphate. ATP + Thiamin monophosphate <=> ADP + Thiamin diphosphate (R00617, EC 2.7.4.16). Catalysed by thiamine-monophosphate kinase: thiL (C1H87_14320).

Reaction sequence 15:
(1) L-Glutamine => Carbamoyl phosphate. 2 ATP + L-Glutamine + HCO3- + H2O <=> 2 ADP + Orthophosphate + L-Glutamate + Carbamoyl phosphate (R00575, EC 6.3.5.5). Catalysed by carbamoyl-phosphate synthase large subunit: C1H87_00320, C1H87_19720; carbamoyl-phosphate synthase small subunit: C1H87_17320.
(2) Carbamoyl phosphate => N-Carbamoyl-L-aspartate. Carbamoyl phosphate + L-Aspartate <=> Orthophosphate + N-Carbamoyl-L-aspartate (R01397, EC 2.1.3.2). Catalysed by aspartate carbamoyltransferase catalytic subunit: C1H87_01570.
(3) N-Carbamoyl-L-aspartate => (S)-Dihydroorotate. (S)-Dihydroorotate + H2O <=> N-Carbamoyl-L-aspartate (R01993, EC 3.5.2.3). Catalysed by dihydroorotase: C1H87_03420, C1H87_14845.
(4) (S)-Dihydroorotate => Orotate. (S)-Dihydroorotate + Quinone <=> Orotate + Hydroquinone (R01868, EC 1.3.5.2). Catalysed by dihydroorotate dehydrogenase: C1H87_04880.
(5) Orotate + 5-Phospho-alpha-D-ribose 1-diphosphate => Orotidine 5'-phosphate. Orotidine 5'-phosphate + Diphosphate <=> Orotate + 5-Phospho-alpha-D-ribose 1-diphosphate (R01870, EC 2.4.2.10). Catalysed by orotate phosphoribosyltransferase: C1H87_17655.
(6) Orotidine 5'-phosphate => UMP. Orotidine 5'-phosphate <=> UMP + CO2 (R00965, EC 4.1.1.23). Catalysed by orotidine-5'-phosphate decarboxylase: pyrF (C1H87_20580).

Reaction sequence 16 (genes listed for only part of it):
(1) Chorismate <=> Isochorismate. Reaction R01717. No gene is listed for this step.
(2) Isochorismate => 2-Succinyl-5-enolpyruvyl-6-hydroxy-3-cyclohexene-1-carboxylate. Isochorismate + 2-Oxoglutarate <=> 2-Succinyl-5-enolpyruvyl-6-hydroxy-3-cyclohexene-1-carboxylate + CO2 (R08165, EC 2.2.1.9). Catalysed by 2-succinyl-5-enolpyruvyl-6-hydroxy-3-cyclohexene-1-carboxylate synthase: C1H87_21845.
(3) 2-Succinyl-5-enolpyruvyl-6-hydroxy-3-cyclohexene-1-carboxylate => (1R,6R)-6-Hydroxy-2-succinylcyclohexa-2,4-diene-1-carboxylate. Reaction R08166. No gene is listed for this step.
(4) (1R,6R)-6-Hydroxy-2-succinylcyclohexa-2,4-diene-1-carboxylate => 2-Succinylbenzoate. Reaction R04031. No gene is listed for this step.
(5) 2-Succinylbenzoate => 2-Succinylbenzoyl-CoA. ATP + 2-Succinylbenzoate + CoA <=> AMP + Diphosphate + 2-Succinylbenzoyl-CoA (R04030, EC 6.2.1.26). Catalysed by o-succinylbenzoate---CoA ligase: C1H87_23055.
(6) 2-Succinylbenzoyl-CoA => 1,4-Dihydroxy-2-naphthoyl-CoA. 2-Succinylbenzoyl-CoA <=> 1,4-Dihydroxy-2-naphthoyl-CoA + H2O (R07263, EC 4.1.3.36). Catalysed by naphthoate synthase: C1H87_23030.
(7) 1,4-Dihydroxy-2-naphthoyl-CoA => 1,4-Dihydroxy-2-naphthoate. 1,4-Dihydroxy-2-naphthoyl-CoA + H2O <=> 1,4-Dihydroxy-2-naphthoate + CoA (R07262, EC 3.1.2.28). Catalysed by 1,4-dihydroxy-2-naphthoyl-CoA hydrolase: C1H87_21830.
(8) 1,4-Dihydroxy-2-naphthoate + all-trans-Polyprenyl diphosphate => Demethylmenaquinol. all-trans-Polyprenyl diphosphate + 1,4-Dihydroxy-2-naphthoate <=> Demethylmenaquinol + Diphosphate + CO2 (R10757, EC 2.5.1.74). Catalysed by 1,4-dihydroxy-2-naphthoate polyprenyltransferase: menA (C1H87_23035).
(9) Demethylmenaquinol => Menaquinol. Demethylmenaquinol + S-Adenosyl-L-methionine <=> Menaquinol + S-Adenosyl-L-homocysteine (R09736, EC 2.1.1.163). Catalysed by demethylmenaquinone methyltransferase / 2-methoxy-6-polyprenyl-1,4-benzoquinol methylase: C1H87_06915.

Reaction sequence 17 (genes listed for only part of it):
(1) L-Valine <=> 3-Methyl-2-oxobutanoic acid. L-Valine + 2-Oxoglutarate <=> 3-Methyl-2-oxobutanoic acid + L-Glutamate (R01214, EC 2.6.1.42). Catalysed by branched-chain amino acid aminotransferase: C1H87_04445, C1H87_20815.
(2) 3-Methyl-2-oxobutanoic acid => 2-Dehydropantoate. 5,10-Methylenetetrahydrofolate + 3-Methyl-2-oxobutanoic acid + H2O <=> Tetrahydrofolate + 2-Dehydropantoate (R01226, EC 2.1.2.11). Catalysed by 3-methyl-2-oxobutanoate hydroxymethyltransferase: panB (C1H87_01770).
(3) 2-Dehydropantoate => (R)-Pantoate. Reaction R02472. No gene is listed for this step.
(4) New starting compound: L-Aspartate => beta-Alanine. L-Aspartate <=> beta-Alanine + CO2 (R00489, EC 4.1.1.11). Catalysed by aspartate 1-decarboxylase: C1H87_10765.
(5) (R)-Pantoate + beta-Alanine => Pantothenate. ATP + (R)-Pantoate + beta-Alanine <=> AMP + Diphosphate + Pantothenate (R02473, EC 6.3.2.1). Catalysed by pantoate--beta-alanine ligase: C1H87_10770.

Reaction sequence 18 (genes listed for only part of it):
(1) GTP => (8S)-3',8-Cyclo-7,8-dihydroguanosine 5'-triphosphate. GTP + S-Adenosyl-L-methionine + Reduced acceptor <=> (8S)-3',8-Cyclo-7,8-dihydroguanosine 5'-triphosphate + 5'-Deoxyadenosine + L-Methionine + Acceptor (R09394, EC 4.1.99.22). Catalysed by GTP 3',8-cyclase: moaA (C1H87_02415).
(2) (8S)-3',8-Cyclo-7,8-dihydroguanosine 5'-triphosphate => Precursor Z. (8S)-3',8-Cyclo-7,8-dihydroguanosine 5'-triphosphate + H2O <=> Precursor Z + Diphosphate (R11372, EC 4.6.1.17). Catalysed by cyclic pyranopterin monophosphate synthase: C1H87_02410.
(3) Precursor Z => Molybdopterin. Precursor Z + 2 Thiocarboxy-[sulfur-carrier protein] <=> Molybdopterin + 2 Sulfur-carrier protein (R09395, EC 2.8.1.12). Catalysed by molybdopterin synthase catalytic subunit: C1H87_02400.
(4) Molybdopterin => Adenylated molybdopterin. Reaction R09726. No gene is listed for this step.
(5) Adenylated molybdopterin => Molybdoenzyme molybdenum cofactor. Adenylated molybdopterin + Molybdate <=> Molybdoenzyme molybdenum cofactor + AMP + H2O (R09735, EC 2.10.1.1). Catalysed by molybdopterin molybdotransferase: C1H87_02370.

Reaction sequence 19 (genes listed for only part of it):
(1) Tetrahydrofolate => 5,10-Methylenetetrahydrofolate. 5,10-Methylenetetrahydrofolate + Glycine + H2O <=> Tetrahydrofolate + L-Serine (R00945, EC 2.1.2.1). Catalysed by glycine hydroxymethyltransferase: glyA (C1H87_02050).
(2) 5,10-Methylenetetrahydrofolate <=> 5,10-Methenyltetrahydrofolate. 5,10-Methylenetetrahydrofolate + NADP+ <=> 5,10-Methenyltetrahydrofolate + NADPH (R01220, EC 1.5.1.5). Catalysed by methylenetetrahydrofolate dehydrogenase (NADP+) / methenyltetrahydrofolate cyclohydrolase: C1H87_17480.
(3) 5,10-Methenyltetrahydrofolate <=> 10-Formyltetrahydrofolate. 5,10-Methenyltetrahydrofolate + H2O <=> 10-Formyltetrahydrofolate + H+ (R01655, EC 3.5.4.9). Catalysed by methylenetetrahydrofolate dehydrogenase (NADP+) / methenyltetrahydrofolate cyclohydrolase: C1H87_17480.
(4) 10-Formyltetrahydrofolate => Tetrahydrofolate. Reaction R00943. No gene is listed for this step.

Further reactions:
Precorrin 2 => Precorrin 3A. S-Adenosyl-L-methionine + Precorrin 2 <=> S-Adenosyl-L-homocysteine + Precorrin 3A + H+ (R03948, EC 2.1.1.130). Catalysed by precorrin-2/cobalt-factor-2 C20-methyltransferase: cobI.
Precorrin 6X => Precorrin 6Y. Precorrin 6Y + NADP+ <=> Precorrin 6X + NADPH + H+ (R05150, EC 1.3.1.54). Catalysed by precorrin-6A/cobalt-precorrin-6A reductase: C1H87_22365.
Precorrin 6Y => Precorrin 8X. 2 S-Adenosyl-L-methionine + Precorrin 6Y <=> 2 S-Adenosyl-L-homocysteine + Precorrin 8X + CO2 (R05149, EC 2.1.1.132). Catalysed by precorrin-6B C5,15-methyltransferase / cobalt-precorrin-6B C5,C15-methyltransferase: C1H87_22355.
Hydrogenobyrinate => Hydrogenobyrinate a,c diamide. Hydrogenobyrinate + 2 L-Glutamine + 2 ATP + 2 H2O <=> Hydrogenobyrinate a,c diamide + 2 Orthophosphate + 2 L-Glutamate + 2 ADP (R05224, EC 6.3.5.9). Catalysed by cobyrinic acid a,c-diamide synthase: C1H87_22385.
Hydrogenobyrinate a,c diamide => Cob(II)yrinate a,c diamide. Hydrogenobyrinate a,c diamide + Cobalt ion + ATP + H2O <=> Cob(II)yrinate a,c diamide + Orthophosphate + ADP + H+ (R05227, EC 6.6.1.2). Catalysed by cobaltochelatase CobN: C1H87_22400.
2-Methoxy-6-all-trans-polyprenyl-1,4-benzoquinol => 5-Methoxy-2-methyl-3-(all-trans-polyprenyl)benzene-1,4-diol. S-Adenosyl-L-methionine + 2-Methoxy-6-all-trans-polyprenyl-1,4-benzoquinol <=> S-Adenosyl-L-homocysteine + 5-Methoxy-2-methyl-3-(all-trans-polyprenyl)benzene-1,4-diol (R09737, EC 2.1.1.201). Catalysed by demethylmenaquinone methyltransferase / 2-methoxy-6-polyprenyl-1,4-benzoquinol methylase: C1H87_06915.
Coproporphyrin III => Fe-coproporphyrin III. Fe-coproporphyrin III + 2 H+ <=> Coproporphyrin III + Fe2+ (R11329, EC 4.99.1.9). Catalysed by protoporphyrin/coproporphyrin ferrochelatase: C1H87_11530.
Glycine => Iminoglycine. Glycine + Oxygen <=> Iminoglycine + Hydrogen peroxide (R07463, EC 1.4.3.19). Catalysed by glycine oxidase: C1H87_08470.
D-Fructose 6-phosphate => D-Mannose 6-phosphate. D-Mannose 6-phosphate <=> D-Fructose 6-phosphate (R00772, EC 5.3.1.8). Catalysed by mannose-6-phosphate isomerase: C1H87_05750.
UDP-glucose => UDP-glucuronate. UDP-glucose + H2O + 2 NAD+ <=> UDP-glucuronate + 2 NADH + 2 H+ (R00286, EC 1.1.1.22). Catalysed by UDPglucose 6-dehydrogenase: C1H87_11925.
D-Glucuronate => L-Gulonate. L-Gulonate + NADP+ <=> D-Glucuronate + NADPH + H+ (R01481, EC 1.1.1.2). Catalysed by alcohol dehydrogenase (NADP+): C1H87_10220.
L-Gulonate => L-Gulono-1,4-lactone. L-Gulono-1,4-lactone + H2O <=> L-Gulonate (R02933, EC 3.1.1.17). Catalysed by gluconolactonase: C1H87_07015.
2-Oxo-3-hydroxy-4-phosphobutanoate <=> O-Phospho-4-hydroxy-L-threonine. O-Phospho-4-hydroxy-L-threonine + 2-Oxoglutarate <=> 2-Oxo-3-hydroxy-4-phosphobutanoate + L-Glutamate (R05085, EC 2.6.1.52). Catalysed by phosphoserine aminotransferase: C1H87_03320.
3-Amino-2-oxopropyl phosphate => Pyridoxine phosphate. 3-Amino-2-oxopropyl phosphate + 1-Deoxy-D-xylulose 5-phosphate <=> Pyridoxine phosphate + Orthophosphate + 2 H2O (R05838, EC 2.6.99.2). Catalysed by pyridoxine 5-phosphate synthase: C1H87_09125.
Pyridoxine phosphate => Pyridoxal phosphate. Pyridoxine phosphate + Oxygen <=> Hydrogen peroxide + Pyridoxal phosphate (R00278, EC 1.4.3.5). Catalysed by pyridoxamine 5'-phosphate oxidase: pdxH (C1H87_01535).
3-Aminopropanal => beta-Alanine. 3-Aminopropanal + NAD+ + H2O <=> beta-Alanine + NADH + H+ (R00904, EC 1.2.1.3). Catalysed by aldehyde dehydrogenase (NAD+): C1H87_01780.
8-Amino-7-(carboxyamino)nonanoate => Dethiobiotin. 8-Amino-7-(carboxyamino)nonanoate + ATP <=> Dethiobiotin + ADP + Orthophosphate (R12934, EC 6.3.3.3). Catalysed by dethiobiotin synthetase: bioD.
gamma-L-Glutamyl-L-cysteine => Glutathione. ATP + gamma-L-Glutamyl-L-cysteine + Glycine <=> ADP + Orthophosphate + Glutathione (R00497, EC 6.3.2.3). Catalysed by glutathione synthase: C1H87_22860.
2-Methyl-6-solanyl-1,4-benzoquinol => Plastoquinol-9. S-Adenosyl-L-methionine + 2-Methyl-6-solanyl-1,4-benzoquinol <=> S-Adenosyl-L-homocysteine + Plastoquinol-9 (R10709, EC 2.1.1.295). Catalysed by MPBQ/MSBQ methyltransferase: C1H87_16935.
Chorismate => 4-Amino-4-deoxychorismate. Chorismate + L-Glutamine <=> 4-Amino-4-deoxychorismate + L-Glutamate (R01716, EC 2.6.1.85). Catalysed by para-aminobenzoate synthetase component I: pabB (C1H87_02800).
2-Methyl-6-phytylquinol => 2,3-Dimethyl-5-phytylquinol. 2-Methyl-6-phytylquinol + S-Adenosyl-L-methionine <=> 2,3-Dimethyl-5-phytylquinol + S-Adenosyl-L-homocysteine (R07501, EC 2.1.1.295). Catalysed by MPBQ/MSBQ methyltransferase: C1H87_16935.
Phylloquinone => Phylloquinol. Phylloquinone + NADH + H+ <=> Phylloquinol + NAD+ (R03816, EC 1.6.5.2). Catalysed by NAD(P)H dehydrogenase (quinone): C1H87_18925, C1H87_20290.
Heme => Heme O. Heme + H2O + trans,trans-Farnesyl diphosphate <=> Heme O + Diphosphate (R07411, EC 2.5.1.141). Catalysed by heme o synthase: cyoE (C1H87_09305).
Heme O => Heme A. Heme O + H2O + 2 Acceptor <=> Heme A + 2 Reduced acceptor (R07412, EC 1.17.99.9). Catalysed by heme a synthase: C1H87_20990.
GTP => 7,8-Dihydroneopterin 3'-triphosphate. GTP + H2O <=> 7,8-Dihydroneopterin 3'-triphosphate + Formate (R00424, EC 3.5.4.16). Catalysed by GTP cyclohydrolase IA: folE (C1H87_03380), C1H87_04345, C1H87_20045.
7,8-Dihydroneopterin 3'-triphosphate => 6-Pyruvoyltetrahydropterin. 7,8-Dihydroneopterin 3'-triphosphate <=> 6-Pyruvoyltetrahydropterin + Triphosphate (R04286, EC 4.2.3.12). Catalysed by 6-pyruvoyltetrahydropterin/6-carboxytetrahydropterin synthase: C1H87_05755, C1H87_12960.
4-Methyl-5-(2-phosphooxyethyl)thiazole + 4-Amino-5-hydroxymethyl-2-methylpyrimidine diphosphate => Thiamin monophosphate. 4-Amino-5-hydroxymethyl-2-methylpyrimidine diphosphate + 4-Methyl-5-(2-phosphooxyethyl)thiazole <=> Diphosphate + Thiamin monophosphate (R03223, EC 2.5.1.3). Catalysed by thiamine-phosphate pyrophosphorylase: C1H87_01940, thiE.
Menaquinone => Menaquinol. Menaquinone + H+ + NADH <=> Menaquinol + NAD+ (R02964, EC 1.6.5.2). Catalysed by NAD(P)H dehydrogenase (quinone): C1H87_18925, C1H87_20290.
NAD+ => NADP+. ATP + NAD+ <=> ADP + NADP+ (R00104, EC 2.7.1.23). Catalysed by NAD+ kinase: C1H87_09135.
Dihydrofolate <=> Folate. Dihydrofolate + NAD+ <=> Folate + NADH + H+ (R02235, EC 1.5.1.3). Catalysed by dihydrofolate reductase: C1H87_08760.
Folate => Tetrahydrofolate. Tetrahydrofolate + 2 NAD+ <=> Folate + 2 NADH + 2 H+ (R00937, EC 1.5.1.3). Catalysed by dihydrofolate reductase: C1H87_08760.
Tetrahydrofolate <=> THF-L-glutamate. ATP + Tetrahydrofolate + L-Glutamate <=> ADP + Orthophosphate + THF-L-glutamate (R00942, EC 6.3.2.17). Catalysed by dihydrofolate synthase / folylpolyglutamate synthase: C1H87_16655.
Folate => Tetrahydrofolate. Tetrahydrofolate + 2 NADP+ <=> Folate + 2 NADPH + 2 H+ (R00940, EC 1.5.1.3). Catalysed by dihydrofolate reductase: C1H87_08760.
Dihydrofolate <=> Folate. Dihydrofolate + NADP+ <=> Folate + NADPH + H+ (R02236, EC 1.5.1.3). Catalysed by dihydrofolate reductase: C1H87_08760.
4-Amino-5-hydroxymethyl-2-methylpyrimidine => 4-Amino-2-methyl-5-(phosphooxymethyl)pyrimidine. ATP + 4-Amino-5-hydroxymethyl-2-methylpyrimidine <=> ADP + 4-Amino-2-methyl-5-(phosphooxymethyl)pyrimidine (R03471, EC 2.7.1.49). Catalysed by hydroxymethylpyrimidine/phosphomethylpyrimidine kinase: C1H87_01945.
Enzyme N6-(dihydrolipoyl)lysine <=> Enzyme N6-(lipoyl)lysine. Enzyme N6-(dihydrolipoyl)lysine + NAD+ <=> Enzyme N6-(lipoyl)lysine + NADH + H+ (R07618, EC 1.8.1.4). Catalysed by dihydrolipoyl dehydrogenase: lpdA (C1H87_02910), lpdA (C1H87_21535).
L-Methionine => S-Adenosyl-L-methionine. Orthophosphate + Diphosphate + S-Adenosyl-L-methionine <=> ATP + L-Methionine + H2O (R00177, EC 2.5.1.6). Catalysed by S-adenosylmethionine synthetase: C1H87_15370.
Cob(I)alamin => Cobamide coenzyme. ATP + Cob(I)alamin <=> Triphosphate + Cobamide coenzyme (R01492, EC 2.5.1.17). Catalysed by cob(I)alamin adenosyltransferase: C1H87_05450, C1H87_22390.
3-(4-Hydroxyphenyl)pyruvate => Homogentisate. 3-(4-Hydroxyphenyl)pyruvate + Oxygen <=> Homogentisate + CO2 (R02521, EC 1.13.11.27). Catalysed by 4-hydroxyphenylpyruvate dioxygenase: hppD (C1H87_13975).
L-Cysteine => [Enzyme]-S-sulfanylcysteine. [Enzyme]-cysteine + L-Cysteine <=> [Enzyme]-S-sulfanylcysteine + L-Alanine (R07460, EC 2.8.1.7). Catalysed by cysteine desulfurase: C1H87_21475.
Reduced FMN => Dimethylbenzimidazole. Reduced FMN + Oxygen <=> Dimethylbenzimidazole + D-Erythrose 4-phosphate + H2O (R09083, EC 1.13.11.79). Catalysed by 5,6-dimethylbenzimidazole synthase: bluB (C1H87_22350).
7,8-Dihydrobiopterin => Tetrahydrobiopterin. Tetrahydrobiopterin + NADP+ <=> 7,8-Dihydrobiopterin + NADPH + H+ (R11765, EC 1.5.1.3). Catalysed by dihydrofolate reductase: C1H87_08760.
THF-polyglutamate <=> THF-polyglutamate. ATP + THF-polyglutamate(n) + L-Glutamate <=> ADP + Orthophosphate + THF-polyglutamate(n+1) (R04241, EC 6.3.2.17). Catalysed by dihydrofolate synthase / folylpolyglutamate synthase: C1H87_16655.

This pathway is Biosynthesis of cofactors - Flavivirga eckloniae.
KEGG pathway fek01240

Modules complete in this genome:
Adenine ribonucleotide biosynthesis, IMP => ADP,ATP (M00049)
Pyrimidine ribonucleotide biosynthesis, UMP => UDP/UTP,CDP/CTP (M00052)
NAD biosynthesis, aspartate => quinolinate => NAD (M00115)
Coenzyme A biosynthesis, pantothenate => CoA (M00120)
Heme biosynthesis, plants and bacteria, glutamate => heme (M00121)
Cobalamin biosynthesis, cobyrinate a,c-diamide => cobalamin (M00122)
Biotin biosynthesis, pimeloyl-ACP/CoA => biotin (M00123)
Lipoic acid biosynthesis, plants and bacteria, octanoyl-ACP => dihydrolipoyl-E2/H (M00881)
